Path2Models BMID000000142806: Ascorbate and aldarate metabolism
Organism: Sinorhizobium meliloti 2011
7 reactions and 8 genes.
The model assigns no subsystems; reactions are grouped by the KEGG pathway of their KEGG reaction, so a group may be only a fragment of its pathway. Arrows are two-way because the pipeline did not curate directions.

- H(+) + 3-dehydro-L-gulonate 6-phosphate + ADP ⇌ ATP + 3-dehydro-L-gulonate in the intracellular. ATP:3-dehydro-L-gulonate 6-phosphotransferase (EC 2.7.1.53), encoded by SM2011_b20497.
- H2O + 5-dehydro-4-deoxy-D-glucarate(2-) ⇌ D-glucarate in the intracellular. D-Glucarate hydro-lyase (EC 4.2.1.40), encoded by SM2011_a0056.
- H2O + 2-dehydro-3-deoxy-D-glucarate(2-) ⇌ D-glucarate in the intracellular. D-glucarate hydro-lyase (EC 4.2.1.40), encoded by SM2011_a0056.
- H(+) + 5-dehydro-4-deoxy-D-glucarate(2-) ⇌ CO(2) + H2O + 2,5-dioxopentanoate in the intracellular. 5-Dehydro-4-deoxy-D-glucarate hydro-lyase (decarboxylating) (EC 4.2.1.41), encoded by SM2011_a1440.
- H2O + L-gulono-1,4-lactone ⇌ H(+) + L-gulonate in the intracellular. L-Gulono-1,4-lactone lactonohydrolase (EC 3.1.1.17, 3.1.1.25), encoded by SM2011_a0196 or SM2011_b20453.
- H2O + UDP-D-glucose(2-) + 2 NAD(+) ⇌ 3 H(+) + 2 NADH(2-) + UDP-alpha-D-glucuronate(3-) in the intracellular. UDP-glucose:NAD+ 6-oxidoreductase (EC 1.1.1.22), encoded by SM2011_c02641.
- H(+) + NADH(2-) + L-galactono-1,4-lactone ⇌ L-galactopyranose + NAD(+) in the intracellular. L-galactose:NAD+ 1-oxidoreductase (EC 1.1.1.122, 1.1.1.316), encoded by SM2011_a1403 or SM2011_c02775.